A KEGG organism pathway
Organism: Zobellella sp. An-6 (Prokaryotes > Bacteria > other Gammaproteobacteria > Aeromonadales)
The steps and any description are KEGG's general ones. This genome's genes are matched to them by orthology.
Only part of this genome's gene assignments is listed here.

Reactions
* L-Glutamine => Ammonia + L-Glutamate. L-Glutamine + H2O <=> L-Glutamate + Ammonia (R00256, EC 6.3.5.5). Catalysed by carbamoyl-phosphate synthase large subunit: carB (ACT7DK_13685); carbamoyl-phosphate synthase small subunit: carA (ACT7DK_13690).
* L-Glutamine => Carbamoyl phosphate. 2 ATP + L-Glutamine + HCO3- + H2O <=> 2 ADP + Orthophosphate + L-Glutamate + Carbamoyl phosphate (R00575, EC 6.3.5.5). Catalysed by carbamoyl-phosphate synthase large subunit: carB; carbamoyl-phosphate synthase small subunit: carA.
* (S)-1-Pyrroline-5-carboxylate <=> L-Glutamate. (S)-1-Pyrroline-5-carboxylate + NAD+ + 2 H2O <=> L-Glutamate + NADH + H+ (R00707, EC 1.2.1.88). Catalysed by RHH-type transcriptional regulator, proline utilization regulon repressor / proline dehydrogenase / delta 1-pyrroline-5-carboxylate dehydrogenase: putA (ACT7DK_16850).
* (S)-1-Pyrroline-5-carboxylate <=> L-Glutamate. (S)-1-Pyrroline-5-carboxylate + NADP+ + 2 H2O <=> L-Glutamate + NADPH + H+ (R00708, EC 1.2.1.88). Catalysed by RHH-type transcriptional regulator, proline utilization regulon repressor / proline dehydrogenase / delta 1-pyrroline-5-carboxylate dehydrogenase: putA.

This pathway is Alanine, aspartate and glutamate metabolism - Zobellella sp. An-6.
KEGG pathway zon00250
Class: Metabolism > Amino acid metabolism
